One subsystem of ModelinRefCondition_pgp161_c (bgoli/cbmpy-dev), a genome-scale metabolic model of an organism or community that the file does not name: 3 reactions.
The model file names no subsystems; reactions are grouped by the subsystem or pathway that their identifiers have in BiGG, VMH, KEGG or MetaCyc, so a group may be only a fragment of its pathway.

1. glucosylglycerol-phosphate synthase, EC 2.4.1.213
   Glycerol 3-phosphate + ADPglucose -> ADP + H+ + 2-(beta-D-Glucosyl)-sn-glycerol 3-phosphate  (cytosol)

2. glucosylglycerol 3-phosphatase, EC 3.1.3.69
   H2O + 2-(beta-D-Glucosyl)-sn-glycerol 3-phosphate -> Phosphate + 2-(beta-D-Glucosyl)-sn-glycerol  (cytosol)

3. alpha-glucosidase, EC 3.2.1.20
   H2O + Maltose -> 2 D-Glucose  (cytosol)

Subsystem: Starch and sucrose metabolism